Chondroitin synthesis in Homo sapiens
Subsystem of GeneralModel (HelikarLab/COMO), a genome-scale metabolic model of Homo sapiens. It holds 45 reactions and 41 genes.

reaction | equation | compartment | EC | gene rule | PMID
GALTg: UDP-D-galactose:D-xylose galactosyltransferase, Golgi apparatus | Uridine-5'-Diphosphate-D-Galactose + Xyl-L-Ser (Protein) => H+ + Gal-Xyl-L-Ser (Protein) + Uridine Diphosphate | Golgi | 2.4.1.133 | B4GALT7 | -
GALT2g: UDP-D-galactose:galactosylxylose galactosyltransferase, Golgi apparatus | Gal-Xyl-L-Ser (Protein) + Uridine-5'-Diphosphate-D-Galactose => H+ + (Gal)2-Xyl-L-Ser (Protein) + Uridine Diphosphate | Golgi | 2.4.1.134 | B3GALT6 | -
GLCATg: UDP-D-glucuronate:galactosylgalactosylxylose glucuronosyltransferase, Golgi apparatus | (Gal)2-Xyl-L-Ser (Protein) + Uridine-5'-Diphosphate-Glucuronate => Chondroitin Sulfate/Heparan Sulfate Linkage Region (Glca-(Gal)2-Xyl-L-Ser (Protein)) + H+ + Uridine Diphosphate | Golgi | 2.4.1.135 | B3GAT1 or B3GAT2 or B3GAT3 | -
GALNACT1g: UDPGal-chondroitin acetylgalactosaminyltransferase I, Golgi | Chondroitin Sulfate/Heparan Sulfate Linkage Region (Glca-(Gal)2-Xyl-L-Ser (Protein)) + Uridine-5'-Diphosphate-N-Acetyl-D-Galactosamine => Chondroitin Sulfate Precursor (GalNac-Glca-(Gal)2-Xyl-L-Ser (Protein)) + H+ + Uridine Diphosphate | Golgi | 2.4.1.174 | CSGALNACT1 or CSGALNACT2 | -
S4T1g: Chondroitin 4-sulfotransferase, Golgi apparatus | Chondroitin Sulfate Precursor (GalNac-Glca-(Gal)2-Xyl-L-Ser (Protein)) + 2 3'-Phosphoadenylyl Sulfate => Chondroitin Sulfate A (GalNac4S-Glca), B (Idoa2S-GalNac4S), And E (GalNac4,6Dis-Glca), Precursor 1 + 2 H+ + 2 Adenosine 3,5-Bismonophosphate | Golgi | 2.8.2.5 | CHST14 or CHST11 or CHST13 or CHST12 | -
GLCAT2g: Chondroitin glucuronyltransferase II, Golgi apparatus | Chondroitin Sulfate A (GalNac4S-Glca), B (Idoa2S-GalNac4S), And E (GalNac4,6Dis-Glca), Precursor 1 + Uridine-5'-Diphosphate-Glucuronate => Chondroitin Sulfate A (GalNac4S-Glca) And B (Idoa2S-GalNac4S), Precursor 2 + H+ + Uridine Diphosphate | Golgi | 2.4.1.226 | CHPF2 or ((CHPF) and (CHSY1)) or CHSY3 | -
GALNACT2g: Uridine diphosphoacetylgalactosamine-chondroitin acetylgalactosaminyltransferase II, Golgi | Chondroitin Sulfate A (GalNac4S-Glca) And B (Idoa2S-GalNac4S), Precursor 2 + Uridine-5'-Diphosphate-N-Acetyl-Alpha-D-Glucosamine => Chondroitin Sulfate A (GalNac4S-Glca) And B (Idoa2S-GalNac4S), Precursor 3 + H+ + Uridine Diphosphate | Golgi | 2.4.1.175 | ((CHPF) and (CHSY1)) or CHSY3 or CSGALNACT2 or CSGALNACT1 | -
GLCAE1g: Chondroitin-glucuronate 5-epimerase | Chondroitin Sulfate A (GalNac4S-Glca) And B (Idoa2S-GalNac4S), Precursor 3 => Chondroitin Sulfate B (Idoa2S-GalNac4S), Precursor 4 | Golgi | 5.1.3.19 | - | -
S4T6g: Chondroitin 4-sulfotransferase, Golgi apparatus | Chondroitin Sulfate B (Idoa2S-GalNac4S), Precursor 4 + 3'-Phosphoadenylyl Sulfate => Chondroitin Sulfate B (Idoa2S-GalNac4S), Precursor 5 + H+ + Adenosine 3,5-Bismonophosphate | Golgi | 2.8.2.5 | CHST13 or CHST14 or CHST11 or CHST12 | -
S2T3g: Uronyl 2-sulfotransferase, Golgi | Chondroitin Sulfate B (Idoa2S-GalNac4S), Precursor 5 + 3'-Phosphoadenylyl Sulfate => Chondroitin Sulfate B / Dermatan Sulfate (Idoa2S-GalNac4S) Proteoglycan + H+ + Adenosine 3,5-Bismonophosphate | Golgi | - | UST | -
S4T2g: Chondroitin 4-sulfotransferase, Golgi apparatus | Chondroitin Sulfate A (GalNac4S-Glca) And B (Idoa2S-GalNac4S), Precursor 3 + 3'-Phosphoadenylyl Sulfate => Chondroitin Sulfate A (GalNac4S-Glca) Proteoglycan + H+ + Adenosine 3,5-Bismonophosphate | Golgi | 2.8.2.5 | CHST14 or CHST11 or CHST13 or CHST12 | -
S6T22g: Chondroitin 6-sulfotransferase, Golgi apparatus | Chondroitin Sulfate A (GalNac4S-Glca), B (Idoa2S-GalNac4S), And E (GalNac4,6Dis-Glca), Precursor 1 + 2 3'-Phosphoadenylyl Sulfate => Chondroitin Sulfate E (GalNac4,6Dis-Glca), Precursor 2 + 2 H+ + 2 Adenosine 3,5-Bismonophosphate | Golgi | 2.8.2.17 | CHST7 | -
GLCAT5g: Chondroitin glucuronyltransferase II, Golgi apparatus | Chondroitin Sulfate E (GalNac4,6Dis-Glca), Precursor 2 + Uridine-5'-Diphosphate-Glucuronate => Chondroitin Sulfate E (GalNac4,6Dis-Glca), Precursor 3 + H+ + Uridine Diphosphate | Golgi | 2.4.1.226 | CHPF2 or ((CHPF) and (CHSY1)) or CHSY3 | -
GALNACT5g: Uridine diphosphoacetylgalactosamine-chondroitin acetylgalactosaminyltransferase II, Golgi | Chondroitin Sulfate E (GalNac4,6Dis-Glca), Precursor 3 + Uridine-5'-Diphosphate-N-Acetyl-Alpha-D-Glucosamine => Chondroitin Sulfate E (GalNac4,6Dis-Glca), Precursor 4 + H+ + Uridine Diphosphate | Golgi | 2.4.1.175 | ((CHPF) and (CHSY1)) or CHSY3 or CSGALNACT2 or CSGALNACT1 | -
S4T3g: Chondroitin 4-sulfotransferase, Golgi apparatus | Chondroitin Sulfate E (GalNac4,6Dis-Glca), Precursor 4 + 3'-Phosphoadenylyl Sulfate => Chondroitin Sulfate E (GalNac4,6Dis-Glca), Precursor 5A + H+ + Adenosine 3,5-Bismonophosphate | Golgi | 2.8.2.5 | CHST14 or CHST11 or CHST13 or CHST12 | -
S6T23g: Chondroitin 6-sulfotransferase, Golgi apparatus | Chondroitin Sulfate E (GalNac4,6Dis-Glca), Precursor 5A + 3'-Phosphoadenylyl Sulfate => Chondroitin Sulfate E (GalNac4,6Dis-Glca) Proteoglycan + H+ + Adenosine 3,5-Bismonophosphate | Golgi | 2.8.2.17 | CHST7 | -
S6T24g: Chondroitin 6-sulfotransferase, Golgi apparatus | Chondroitin Sulfate E (GalNac4,6Dis-Glca), Precursor 4 + 3'-Phosphoadenylyl Sulfate => Chondroitin Sulfate E (GalNac4,6Dis-Glca), Precursor 5B + H+ + Adenosine 3,5-Bismonophosphate | Golgi | 2.8.2.17 | CHST3 or CHST7 | -
S4T5g: Chondroitin 4-sulfotransferase, Golgi apparatus | Chondroitin Sulfate E (GalNac4,6Dis-Glca), Precursor 5B + 3'-Phosphoadenylyl Sulfate => Chondroitin Sulfate E (GalNac4,6Dis-Glca) Proteoglycan + H+ + Adenosine 3,5-Bismonophosphate | Golgi | 2.8.2.5 | - | -
S6T19g: Chondroitin 6-sulfotransferase, Golgi apparatus | Chondroitin Sulfate Precursor (GalNac-Glca-(Gal)2-Xyl-L-Ser (Protein)) + 2 3'-Phosphoadenylyl Sulfate => Chondroitin Sulfate C (GalNac6S-Glca) And D (GlcNac6S-Glca2S), Precursor 1 + 2 H+ + 2 Adenosine 3,5-Bismonophosphate | Golgi | 2.8.2.17 | CHST3 or CHST7 | -
GLCAT3g: Chondroitin glucuronyltransferase II, Golgi apparatus | Chondroitin Sulfate C (GalNac6S-Glca) And D (GlcNac6S-Glca2S), Precursor 1 + Uridine-5'-Diphosphate-Glucuronate => Chondroitin Sulfate C (GalNac6S-Glca), Precursor 2 + H+ + Uridine Diphosphate | Golgi | 2.4.1.226 | CHPF2 or ((CHPF) and (CHSY1)) or CHSY3 | -
GALNACT3g: Uridine diphosphoacetylgalactosamine-chondroitin acetylgalactosaminyltransferase II, Golgi | Chondroitin Sulfate C (GalNac6S-Glca), Precursor 2 + Uridine-5'-Diphosphate-N-Acetyl-Alpha-D-Glucosamine => Chondroitin Sulfate C (GalNac6S-Glca), Precursor 3 + H+ + Uridine Diphosphate | Golgi | 2.4.1.175 | ((CHPF) and (CHSY1)) or CHSY3 or CSGALNACT2 or CSGALNACT1 | -
S6T20g: Chondroitin 6-sulfotransferase, Golgi apparatus | Chondroitin Sulfate C (GalNac6S-Glca), Precursor 3 + 3'-Phosphoadenylyl Sulfate => Chondroitin Sulfate C (GalNac6S-Glca) Proteoglycan + H+ + Adenosine 3,5-Bismonophosphate | Golgi | 2.8.2.17 | CHST3 or CHST7 | -
S2T1g: Chondroitin 2-sulfotransferase, Golgi | Chondroitin Sulfate C (GalNac6S-Glca) And D (GlcNac6S-Glca2S), Precursor 1 + 3'-Phosphoadenylyl Sulfate => Chondroitin Sulfate D (GlcNac6S-Glca2S) Precursor 2 + H+ + Adenosine 3,5-Bismonophosphate | Golgi | - | UST | -
GLCAT4g: Chondroitin glucuronyltransferase II, Golgi apparatus | Chondroitin Sulfate D (GlcNac6S-Glca2S) Precursor 2 + Uridine-5'-Diphosphate-Glucuronate => Chondroitin Sulfate D (GlcNac6S-Glca2S), Precursor 3 + H+ + Uridine Diphosphate | Golgi | 2.4.1.226 | CHPF2 or ((CHPF) and (CHSY1)) or CHSY3 | -
GALNACT4g: Uridine diphosphoacetylgalactosamine-chondroitin acetylgalactosaminyltransferase II, Golgi | Chondroitin Sulfate D (GlcNac6S-Glca2S), Precursor 3 + Uridine-5'-Diphosphate-N-Acetyl-Alpha-D-Glucosamine => Chondroitin Sulfate D (GlcNac6S-Glca2S), Precursor 4 + H+ + Uridine Diphosphate | Golgi | 2.4.1.175 | ((CHPF) and (CHSY1)) or CHSY3 or CSGALNACT2 or CSGALNACT1 | -
S6T21g: Chondroitin 6-sulfotransferase, Golgi apparatus | Chondroitin Sulfate D (GlcNac6S-Glca2S), Precursor 4 + 3'-Phosphoadenylyl Sulfate => Chondroitin Sulfate D (GlcNac6S-Glca2S), Precursor 5 + H+ + Adenosine 3,5-Bismonophosphate | Golgi | 2.8.2.17 | CHST3 or CHST7 | -
S2T2g: Chondroitin 2-sulfotransferase, Golgi | Chondroitin Sulfate D (GlcNac6S-Glca2S), Precursor 5 + 3'-Phosphoadenylyl Sulfate => Chondroitin Sulfate D (GlcNac6S-Glca2S) Proteoglycan + H+ + Adenosine 3,5-Bismonophosphate | Golgi | 2.3.1.21 | UST | -
S4T4g: Chondroitin 4-sulfotransferase, Golgi apparatus | Chondroitin Sulfate C (GalNac6S-Glca) And D (GlcNac6S-Glca2S), Precursor 1 + 2 3'-Phosphoadenylyl Sulfate => Chondroitin Sulfate E (GalNac4,6Dis-Glca), Precursor 2 + 2 H+ + 2 Adenosine 3,5-Bismonophosphate | Golgi | 2.8.2.5 | - | -
GLCNACT1g: Alpha-N-acetylglucosaminyltransferase I, Golgi apparatus | Chondroitin Sulfate/Heparan Sulfate Linkage Region (Glca-(Gal)2-Xyl-L-Ser (Protein)) + Uridine-5'-Diphosphate-N-Acetyl-Alpha-D-Glucosamine => H+ + Heparan Sulfate, Precursor 1 + Uridine Diphosphate | Golgi | 2.4.1.223 | EXTL3 or EXTL2 | -
GLCAT6g: Heparan glucuronyltransferase II | Heparan Sulfate, Precursor 1 + Uridine-5'-Diphosphate-Glucuronate => H+ + Heparan Sulfate, Precursor 2 + Uridine Diphosphate | Golgi | 2.4.1.225 | (EXT1) and (EXT2) | -
GLCNACT2g: Alpha-N-acetylglucosaminyltransferase II | Heparan Sulfate, Precursor 2 + Uridine-5'-Diphosphate-N-Acetyl-Alpha-D-Glucosamine => H+ + GlcNac-Glca-GlcNac-Glca-Gal-Gal-Xyl-L-Ser (Protein) + Uridine Diphosphate | Golgi | 2.4.1.224 | ((EXT1) and (EXT2)) or EXTL3 or EXTL1 | -
GLCAT7g: Heparan glucuronyltransferase II | GlcNac-Glca-GlcNac-Glca-Gal-Gal-Xyl-L-Ser (Protein) + Uridine-5'-Diphosphate-Glucuronate => H+ + Glca-GlcNac-Glca-GlcNac-Glca-Gal-Gal-Xyl-L-Ser (Protein) + Uridine Diphosphate | Golgi | 2.4.1.225 | (EXT1) and (EXT2) | -
GLCNACT3g: Alpha-N-acetylglucosaminyltransferase II | Glca-GlcNac-Glca-GlcNac-Glca-Gal-Gal-Xyl-L-Ser (Protein) + Uridine-5'-Diphosphate-N-Acetyl-Alpha-D-Glucosamine => H+ + (GlcNac-Glca)2-GlcNac-Glca-Gal-Gal-Xyl-L-Ser (Protein) + Uridine Diphosphate | Golgi | 2.4.1.224 | ((EXT1) and (EXT2)) or EXTL3 or EXTL1 | -
GLCAT8g: Heparan glucuronyltransferase II | (GlcNac-Glca)2-GlcNac-Glca-Gal-Gal-Xyl-L-Ser (Protein) + Uridine-5'-Diphosphate-Glucuronate => H+ + Glca-(GlcNac-Glca)2-GlcNac-Glca-Gal-Gal-Xyl-L-Ser (Protein) + Uridine Diphosphate | Golgi | 2.4.1.225 | (EXT1) and (EXT2) | -
GLCNACT4g: Alpha-N-acetylglucosaminyltransferase II | Glca-(GlcNac-Glca)2-GlcNac-Glca-Gal-Gal-Xyl-L-Ser (Protein) + Uridine-5'-Diphosphate-N-Acetyl-Alpha-D-Glucosamine => H+ + (GlcNac-Glca)3-GlcNac-Glca-Gal-Gal-Xyl-L-Ser (Protein) + Uridine Diphosphate | Golgi | 2.4.1.224 | ((EXT1) and (EXT2)) or EXTL3 or EXTL1 | -
GLCAT9g: Heparan glucuronyltransferase II | (GlcNac-Glca)3-GlcNac-Glca-Gal-Gal-Xyl-L-Ser (Protein) + Uridine-5'-Diphosphate-Glucuronate => H+ + Glca-(GlcNac-Glca)3-GlcNac-Glca-Gal-Gal-Xyl-L-Ser (Protein) + Uridine Diphosphate | Golgi | 2.4.1.225 | (EXT1) and (EXT2) | -
GLCNACT5g: Alpha-N-acetylglucosaminyltransferase II | Glca-(GlcNac-Glca)3-GlcNac-Glca-Gal-Gal-Xyl-L-Ser (Protein) + Uridine-5'-Diphosphate-N-Acetyl-Alpha-D-Glucosamine => H+ + (GlcNac-Glca)4-GlcNac-Glca-Gal-Gal-Xyl-L-Ser (Protein) + Uridine Diphosphate | Golgi | 2.4.1.224 | ((EXT1) and (EXT2)) or EXTL3 or EXTL1 | -
GLCNACDASg: GlcNAc N-deacetylase / N-sulfotransferase | 4 H2O + (GlcNac-Glca)4-GlcNac-Glca-Gal-Gal-Xyl-L-Ser (Protein) + 4 3'-Phosphoadenylyl Sulfate => 4 Acetate + 4 H+ + (Glcn2S-Glca)4-GlcNac-Glca-Gal-Gal-Xyl-L-Ser (Protein) + 4 Adenosine 3,5-Bismonophosphate | Golgi | 2.4.1.226 | NDST4 or NDST1 or NDST3 or NDST2 | -
GLCAE2g: Heparosan-N-sulfate-glucuronate 5-epimerase | (Glcn2S-Glca)4-GlcNac-Glca-Gal-Gal-Xyl-L-Ser (Protein) => (Glcn2S-Idoa-Glcn2S-Glca)2-GlcNac-Glca-Gal-Gal-Xyl-L-Ser (Protein) | Golgi | 5.1.3.17 | GLCE | -
S2T4g: Uronyl 2-sulfotransferase, Golgi | (Glcn2S-Idoa-Glcn2S-Glca)2-GlcNac-Glca-Gal-Gal-Xyl-L-Ser (Protein) + 2 3'-Phosphoadenylyl Sulfate => 2 H+ + Glcn2S-Idoa-Glcn2S-Glca2S-Glcn2S-Idoa2S-Glcn2S-Glca-GlcNac-Glca-Gal-Gal-Xyl-L-Ser (Protein) + 2 Adenosine 3,5-Bismonophosphate | Golgi | - | HS2ST1 | -
S6T25g: Heparan sulfate 6-sulfotransferase, Golgi apparatus | Glcn2S-Idoa-Glcn2S-Glca2S-Glcn2S-Idoa2S-Glcn2S-Glca-GlcNac-Glca-Gal-Gal-Xyl-L-Ser (Protein) + 3 3'-Phosphoadenylyl Sulfate => 3 H+ + Glcn2S-Idoa-Glcn2,6Dis-Glca2S-Glcn2,6Dis-Idoa2S-Glcn2,6Dis-Glca-GlcNac-Glca-Gal-Gal-Xyl-L-Ser (Protein) + 3 Adenosine 3,5-Bismonophosphate | Golgi | - | HS6ST3 or HS6ST1 or HS6ST2 | -
S3T1g: Heparin-glucosamine 3-O-sulfotransferase | Glcn2S-Idoa-Glcn2,6Dis-Glca2S-Glcn2,6Dis-Idoa2S-Glcn2,6Dis-Glca-GlcNac-Glca-Gal-Gal-Xyl-L-Ser (Protein) + 3'-Phosphoadenylyl Sulfate => H+ + Heparan Sulfate, Precursor 14 + Adenosine 3,5-Bismonophosphate | Golgi | 2.8.2.23 | HS3ST1 or HS3ST4 or HS3ST5 | -
S3T2g: Heparin-glucosamine 3-O-sulfotransferase | Heparan Sulfate, Precursor 14 + 3'-Phosphoadenylyl Sulfate => H+ + Heparan Sulfate, Precursor 15 + Adenosine 3,5-Bismonophosphate | Golgi | 2.8.2.23 | HS3ST2 or HS3ST4 or HS3ST5 | -
S3T3g: Heparin-glucosamine 3-O-sulfotransferase | Heparan Sulfate, Precursor 15 + 3'-Phosphoadenylyl Sulfate => H+ + Heparan Sulfate Proteoglycan + Adenosine 3,5-Bismonophosphate | Golgi | 2.8.2.23 | HS3ST4 or HS3ST3A1 or HS3ST3B1 or HS3ST6 | -
XYLTer: UDP-xylose:protein xylosyltransferase, endoplasmic reticulum | Protein-Linked Serine Residue (Glycosaminoglycan Attachment Site) + Uridine-5'-Diphosphate-Alpha-D-Xylose => H+ + Uridine Diphosphate + Xyl-L-Ser (Protein) | endoplasmic_reticulum | 2.4.2.26 | XYLT1 or XYLT2 | -